Nicotinate and nicotinamide metabolism - Burkholderia pseudomallei MSHR346
KEGG pathway bpr00760
Organism: Burkholderia pseudomallei MSHR346 (Prokaryotes > Bacteria > Betaproteobacteria > Burkholderia)
Derived from the reference map by orthology, which does not show that the pathway is active here.
Class: Metabolism > Metabolism of cofactors and vitamins

NAD biosynthesis, aspartate => quinolinate => NAD (module M00115, complete in this genome):
1. L-Aspartate => Iminoaspartate. L-Aspartate + Oxygen <=> Iminoaspartate + Hydrogen peroxide (R00481, EC 1.4.3.16). Catalysed by L-aspartate oxidase: nadB (GBP346_A0905). Alternatively: L-Aspartate + NAD+ <=> Iminoaspartate + NADH + H+ (R07410, EC 1.4.1.21). Catalysed by aspartate dehydrogenase: GBP346_B0571. Alternatively: L-Aspartate + NADP+ <=> Iminoaspartate + NADPH + H+ (R07407, EC 1.4.1.21). Catalysed by aspartate dehydrogenase: GBP346_B0571.
2. Iminoaspartate => Quinolinate. Quinolinate + 2 H2O + Orthophosphate <=> Iminoaspartate + Glycerone phosphate (R04292, EC 2.5.1.72). Catalysed by quinolinate synthase: nadA (GBP346_A0903).
3. Quinolinate => Nicotinate D-ribonucleotide. Nicotinate D-ribonucleotide + Diphosphate + CO2 <=> Quinolinate + 5-Phospho-alpha-D-ribose 1-diphosphate (R03348, EC 2.4.2.19). Catalysed by nicotinate-nucleotide pyrophosphorylase (carboxylating): nadC (GBP346_A0904).
4. Nicotinate D-ribonucleotide <=> Deamino-NAD+. ATP + Nicotinate D-ribonucleotide <=> Diphosphate + Deamino-NAD+ (R03005, EC 2.7.7.18). Catalysed by nicotinate-nucleotide adenylyltransferase: nadD (GBP346_A1254).
5. Deamino-NAD+ => NAD+. ATP + Deamino-NAD+ + Ammonia <=> AMP + Diphosphate + NAD+ (R00189, EC 6.3.1.5). Catalysed by NAD+ synthase: nadE_2 (GBP346_B1426). Alternatively: ATP + Deamino-NAD+ + L-Glutamine + H2O <=> AMP + Diphosphate + NAD+ + L-Glutamate (R00257, EC 6.3.5.1). Catalysed by NAD+ synthase (glutamine-hydrolysing): nadE_1 (GBP346_A1081).

Further reactions:
Succinate semialdehyde => Succinate. Succinate semialdehyde + NAD+ + H2O <=> Succinate + NADH + H+ (R00713, EC 1.2.1.16). Catalysed by succinate-semialdehyde dehydrogenase / glutarate-semialdehyde dehydrogenase: GBP346_A2123, GBP346_B3065.
Succinate semialdehyde => Succinate. Succinate semialdehyde + NADP+ + H2O <=> Succinate + NADPH + H+ (R00714, EC 1.2.1.16, 1.2.1.79). Catalysed by succinate-semialdehyde dehydrogenase / glutarate-semialdehyde dehydrogenase: GBP346_A2123, GBP346_B3065.
Nicotinate D-ribonucleotide <=> Nicotinate. Nicotinate D-ribonucleotide + Diphosphate + ADP + Orthophosphate <=> Nicotinate + 5-Phospho-alpha-D-ribose 1-diphosphate + ATP + H2O + H+ (R01724, EC 6.3.4.21). Catalysed by nicotinate phosphoribosyltransferase: pncB_1 (GBP346_A0694), pncB_2 (GBP346_A2994).
Nicotinate D-ribonucleotide => Nicotinate D-ribonucleoside. Nicotinate D-ribonucleotide + H2O <=> Nicotinate D-ribonucleoside + Orthophosphate (R03346, EC 3.1.3.5). Catalysed by 5'/3'-nucleotidase: surE (GBP346_A2309).
Nicotinamide => Nicotinate. Nicotinamide + H2O <=> Nicotinate + Ammonia (R01268, EC 3.5.1.19). Catalysed by nicotinamidase/pyrazinamidase: GBP346_A2402.
Nicotinamide D-ribonucleotide <=> NAD+. ATP + Nicotinamide D-ribonucleotide <=> Diphosphate + NAD+ (R00137, EC 2.7.7.18). Catalysed by nicotinate-nucleotide adenylyltransferase: nadD.
NAD+ => NADP+. ATP + NAD+ <=> ADP + NADP+ (R00104, EC 2.7.1.23). Catalysed by NAD+ kinase: GBP346_A3463.
NAD+ <=> NADP+. NADPH + NAD+ + H+ <=> NADP+ + NADH + H+ (R13176, EC 7.1.1.1). Catalysed by proton-translocating NAD(P)+ transhydrogenase subunit alpha: GBP346_A3527, GBP346_A3528; proton-translocating NAD(P)+ transhydrogenase subunit beta: GBP346_A3526.
Nicotinamide D-ribonucleotide => Nicotinate D-ribonucleotide. Nicotinamide D-ribonucleotide + H2O <=> Nicotinate D-ribonucleotide + Ammonia (R02322, EC 3.5.1.42). Catalysed by nicotinamide-nucleotide amidase: GBP346_A3623.
Nicotinamide D-ribonucleotide => Nicotinamide-beta-riboside. Nicotinamide D-ribonucleotide + H2O <=> Nicotinamide-beta-riboside + Orthophosphate (R02323, EC 3.1.3.5). Catalysed by 5'/3'-nucleotidase: surE.

Modules complete in this genome:
NAD biosynthesis, aspartate => quinolinate => NAD (M00115)
